beta-Lactam resistance - Cobetia sp. D5
KEGG pathway cobd01501
Organism: Cobetia sp. D5 (Prokaryotes > Bacteria > other Gammaproteobacteria > Cobetia)
Projected from a reference pathway through KEGG orthologs, so not all of it need apply to this organism.
Only part of this genome's gene assignments is listed here.
Class: Human Diseases > Drug resistance: antimicrobial

[Interactions and regulation (reference wiring, genes placed by orthology)]
* bla inhibits beta-Lactam antibiotics.
* beta-Lactam antibiotics inhibits mrdA and U0O11_04745 [acrA].
* beta-Lactam antibiotics indirectly activates oppB.
* oppB indirectly activates nagZ.

[Genes]
* nagZ (U0O11_04245): beta-N-acetylhexosaminidase [K01207; EC 3.2.1.52]
* U0O11_04745: efflux RND transporter periplasmic adaptor subunit [K03585]
* mrdA (U0O11_04130): penicillin-binding protein 2 [K05515; EC 3.4.16.4]
* oppB (U0O11_16005): oligopeptide transport system permease protein [K15581]
* bla (U0O11_07360): beta-lactamase class A [K17836; EC 3.5.2.6]
